Purine catabolism in an organism or community that the file does not name
Subsystem of Mergem of iBsu1103v2 translated to bigg (mergem v1.1.0) (felipeg210303/GEMcompare), a genome-scale metabolic model of an organism or community that the file does not name. It holds 5 reactions and 6 genes.
The model file names no subsystems; reactions are grouped by the subsystem or pathway that their identifiers have in BiGG, VMH, KEGG or MetaCyc, so a group may be only a fragment of its pathway.

reaction | equation | compartment | EC | gene rule | PMID
R_XANDp: xanthineNAD+ oxidoreductase | H2O_H2O + NAD_C21H26N7O14P2 + XAN_C5H4N4O2 <=> NADH_C21H27N7O14P2 + H+_H + Urate_C5H4N4O3 | cytosol | 1.17.1.4 | peg.3253 and peg.3254 and peg.3255 | -
r0276: NADHguanosine-5'-phosphate oxidoreductase(deaminating) | NADPH_C21H27N7O17P3 + 2 H+_H + GMP_C10H13N5O8P => NADP_C21H26N7O17P3 + NH3_H4N + IMP_C10H12N4O8P | cytosol | 1.7.1.7 | peg.3219 | -
URAOX: Urateoxygen oxidoreductase | H2O_H2O + O2_O2 + Urate_C5H4N4O3 <=> H2O2_H2O2 + 5-Hydroxyisourate_C5H4N4O4 | cytosol | 1.7.3.3 | peg.3251 | -
R_RE3352C: rxn04133 | H2O_H2O + 5-Hydroxyisourate_C5H4N4O4 => CO2_CO2 + Allantoin_C4H6N4O3 | cytosol | - | none (spontaneous) | -
R_r0051: AMPpyrophosphate phosphoribosyltransferase | PRPP_C5H10O14P3 + Adenine_C5H5N5 => PPi_H2O7P2 + AMP_C10H13N5O7P | cytosol | 2.4.2.8 | peg.2764 | -